Starch and sucrose metabolism - Aminobacter sp. NyZ550
KEGG pathway amio00500
Organism: Aminobacter sp. NyZ550 (Prokaryotes > Bacteria > Alphaproteobacteria > Aminobacter)
Genes are placed on KEGG's reference pathway by orthology. The organism may not use every step.
Only part of this genome's gene assignments is listed here.
Class: Metabolism > Carbohydrate metabolism

Glycogen biosynthesis, glucose-1P => glycogen/starch (module M00854, complete in this genome)
Step 1: D-Glucose 1-phosphate => UDP-glucose. Reaction R00289.
Step 2: UDP-glucose => Amylose. Reaction R00292.
Step 3: From the substrate of step 1: D-Glucose 1-phosphate => ADP-glucose. ATP + D-Glucose 1-phosphate <=> Diphosphate + ADP-glucose (R00948, EC 2.7.7.27). Catalysed by glucose-1-phosphate adenylyltransferase: glgC (N7E70_023630).
Step 4: ADP-glucose => Amylose. ADP-glucose + Amylose <=> ADP + Amylose (R02421, EC 2.4.1.21). Catalysed by starch synthase: glgA (N7E70_023625).
Step 5: Amylose <=> Starch (R02110, EC 2.4.1.18). Catalysed by 1,4-alpha-glucan branching enzyme: glgB (N7E70_023635).

Further reactions
  Starch => D-Glucose 1-phosphate. Starch + Orthophosphate <=> Amylose + D-Glucose 1-phosphate (R02111, EC 2.4.1.1). Catalysed by glycogen debranching enzyme: glgX (N7E70_023615).
  D-Glucose 6-phosphate <=> D-Fructose 6-phosphate (R00771, EC 5.3.1.9). Catalysed by glucose-6-phosphate isomerase: pgi (N7E70_026680).
  Maltose => D-Glucose. Maltose + H2O <=> 2 D-Glucose (R00028, EC 3.2.1.20). Catalysed by alpha-glucosidase: N7E70_023610.
  Sucrose => D-Glucose + D-Fructose. Sucrose + H2O <=> D-Fructose + D-Glucose (R00801, EC 3.2.1.20). Catalysed by alpha-glucosidase: N7E70_023610.

Modules complete in this genome
  Glycogen biosynthesis, glucose-1P => glycogen/starch (M00854)
